Metabolic pathways - Leptospira milleri (part 2 of 3)
KEGG pathway lmil01100
Organism: Leptospira milleri (Prokaryotes > Bacteria > Spirochaetota > Leptospira)
Genes are placed on KEGG's reference pathway by orthology. The organism may not use every step.
Only part of this genome's gene assignments is listed here.

[C5 isoprenoid biosynthesis, non-mevalonate pathway (module M00096, partly present)]
Step 8: Isopentenyl diphosphate <=> Dimethylallyl diphosphate. Reaction R01123.

[Heme biosynthesis, plants and bacteria, glutamate => heme (module M00121, partly present)]
Step 1: L-Glutamate <=> L-Glutamyl-tRNA(Glu). tRNA(Glu) + L-Glutamate + ATP <=> L-Glutamyl-tRNA(Glu) + Diphosphate + AMP (R05578, EC 6.1.1.17). Catalysed by glutamyl-tRNA synthetase: gltX (AB3N58_03035).
Step 2: L-Glutamyl-tRNA(Glu) <=> (S)-4-Amino-5-oxopentanoate. Reaction R04109.
Step 3: (S)-4-Amino-5-oxopentanoate <=> 5-Aminolevulinate. Reaction R02272.
Step 4: 5-Aminolevulinate <=> Porphobilinogen. 2 5-Aminolevulinate <=> Porphobilinogen + 2 H2O (R00036, EC 4.2.1.24). Catalysed by porphobilinogen synthase: hemB (AB3N58_05310).
Step 5: Porphobilinogen <=> Hydroxymethylbilane. 4 Porphobilinogen + H2O <=> Hydroxymethylbilane + 4 Ammonia (R00084, EC 2.5.1.61). Catalysed by hydroxymethylbilane synthase: hemC (AB3N58_05315).
Step 6: Hydroxymethylbilane <=> Uroporphyrinogen III. Reaction R03165.
Step 7: Uroporphyrinogen III <=> Coproporphyrinogen III. Uroporphyrinogen III <=> Coproporphyrinogen III + 4 CO2 (R03197, EC 4.1.1.37). Catalysed by uroporphyrinogen decarboxylase: AB3N58_05300.
Step 8: Coproporphyrinogen III <=> Protoporphyrinogen IX. Coproporphyrinogen III + 2 S-Adenosyl-L-methionine <=> Protoporphyrinogen IX + 2 CO2 + 2 L-Methionine + 2 5'-Deoxyadenosine (R06895, EC 1.3.98.3). Catalysed by oxygen-independent coproporphyrinogen III oxidase: hemN (AB3N58_05295).
Step 9: Protoporphyrinogen IX <=> Protoporphyrin. Reaction R03222 or R09489 or R12605.
Step 10: Protoporphyrin <=> Heme. Protoporphyrin + Fe2+ <=> Heme + 2 H+ (R00310, EC 4.98.1.1). Catalysed by protoporphyrin/coproporphyrin ferrochelatase: hemH (AB3N58_05285).

[KDO2-lipid A biosynthesis, Raetz pathway, LpxL-LpxM type (module M00060, partly present)]
Step 1: UDP-N-acetyl-alpha-D-glucosamine <=> UDP-3-O-(3-hydroxytetradecanoyl)-N-acetylglucosamine. (3R)-3-Hydroxytetradecanoyl-[acyl-carrier protein] + UDP-N-acetyl-alpha-D-glucosamine <=> Acyl-carrier protein + UDP-3-O-(3-hydroxytetradecanoyl)-N-acetylglucosamine (R04567, EC 2.3.1.129). Catalysed by UDP-N-acetylglucosamine acyltransferase: lpxA (AB3N58_01635).
Step 2: UDP-3-O-(3-hydroxytetradecanoyl)-N-acetylglucosamine <=> UDP-3-O-(3-hydroxytetradecanoyl)-D-glucosamine. UDP-3-O-(3-hydroxytetradecanoyl)-N-acetylglucosamine + H2O <=> UDP-3-O-(3-hydroxytetradecanoyl)-D-glucosamine + Acetate (R04587, EC 3.5.1.108). Catalysed by UDP-3-O-[3-hydroxymyristoyl] N-acetylglucosamine deacetylase: lpxC (AB3N58_08660).
Step 3: UDP-3-O-(3-hydroxytetradecanoyl)-D-glucosamine <=> UDP-2,3-bis(3-hydroxytetradecanoyl)glucosamine. UDP-3-O-(3-hydroxytetradecanoyl)-D-glucosamine + (3R)-3-Hydroxytetradecanoyl-[acyl-carrier protein] <=> UDP-2,3-bis(3-hydroxytetradecanoyl)glucosamine + Acyl-carrier protein (R04550, EC 2.3.1.191). Catalysed by UDP-3-O-[3-hydroxymyristoyl] glucosamine N-acyltransferase: lpxD (AB3N58_02935), lpxD (AB3N58_11895).
Step 4: UDP-2,3-bis(3-hydroxytetradecanoyl)glucosamine <=> Lipid X. Reaction R04549.
Step 5: UDP-2,3-bis(3-hydroxytetradecanoyl)glucosamine + Lipid X <=> Lipid A disaccharide. UDP-2,3-bis(3-hydroxytetradecanoyl)glucosamine + Lipid X <=> UDP + Lipid A disaccharide (R04606, EC 2.4.1.182). Catalysed by lipid-A-disaccharide synthase: lpxB (AB3N58_09515).
Step 6: Lipid A disaccharide <=> 2,3,2'3'-Tetrakis(3-hydroxytetradecanoyl)-D-glucosaminyl-1,6-beta-D-glucosamine 1,4'-bisphosphate. ATP + Lipid A disaccharide <=> ADP + 2,3,2'3'-Tetrakis(3-hydroxytetradecanoyl)-D-glucosaminyl-1,6-beta-D-glucosamine 1,4'-bisphosphate (R04657, EC 2.7.1.130). Catalysed by tetraacyldisaccharide 4'-kinase: lpxK (AB3N58_04210).
Step 7: 2,3,2'3'-Tetrakis(3-hydroxytetradecanoyl)-D-glucosaminyl-1,6-beta-D-glucosamine 1,4'-bisphosphate <=> 3-Deoxy-D-manno-octulosonyl-lipid IV(A). Reaction R04658.
Step 8: 3-Deoxy-D-manno-octulosonyl-lipid IV(A) <=> KDO2-lipid IVA. Reaction R05074.
Step 9: KDO2-lipid IVA <=> Lauroyl-KDO2-lipid IV(A). Reaction R05146.
Step 10: Lauroyl-KDO2-lipid IV(A) <=> KDO2-lipid A. Reaction R05075.

[Methionine biosynthesis, aspartate => homoserine => methionine (module M00017, partly present)]
Step 1: L-Aspartate <=> 4-Phospho-L-aspartate. Reaction R00480 (AB3N58_00840), as in step 1 of module M00527.
Step 2: 4-Phospho-L-aspartate <=> L-Aspartate 4-semialdehyde. Reaction R02291 (asd), as in step 2 of module M00527.
Step 3: L-Aspartate 4-semialdehyde <=> L-Homoserine. Reaction R01773 or R01775.
Step 4: L-Homoserine <=> O-Succinyl-L-homoserine. Succinyl-CoA + L-Homoserine <=> CoA + O-Succinyl-L-homoserine (R01777, EC 2.3.1.46). Catalysed by homoserine O-acetyltransferase/O-succinyltransferase: AB3N58_07315.
Step 5: O-Succinyl-L-homoserine <=> L-Cystathionine. Reaction R03260.
Step 6: From the product of step 3: L-Homoserine <=> O-Phospho-L-homoserine. ATP + L-Homoserine <=> ADP + O-Phospho-L-homoserine (R01771, EC 2.7.1.39). Catalysed by homoserine kinase: thrB (AB3N58_05165).
Step 7: O-Phospho-L-homoserine <=> L-Cystathionine. Reaction R13363.
Step 8: L-Cystathionine <=> L-Homocysteine. Reaction R01286.
Step 9: L-Homocysteine <=> L-Methionine. 5-Methyltetrahydrofolate + L-Homocysteine <=> Tetrahydrofolate + L-Methionine (R00946, EC 2.1.1.13). Catalysed by 5-methyltetrahydrofolate--homocysteine methyltransferase: metH (AB3N58_17000).

[NAD biosynthesis, aspartate => quinolinate => NAD (module M00115, partly present)]
Step 1: L-Aspartate <=> Iminoaspartate. L-Aspartate + Oxygen <=> Iminoaspartate + Hydrogen peroxide (R00481, EC 1.4.3.16). Catalysed by L-aspartate oxidase: nadB (AB3N58_02075).
Step 2: Iminoaspartate <=> Quinolinate. Quinolinate + 2 H2O + Orthophosphate <=> Iminoaspartate + Glycerone phosphate (R04292, EC 2.5.1.72). Catalysed by quinolinate synthase: nadA (AB3N58_01495).
Step 3: Quinolinate <=> Nicotinate D-ribonucleotide. Nicotinate D-ribonucleotide + Diphosphate + CO2 <=> Quinolinate + 5-Phospho-alpha-D-ribose 1-diphosphate (R03348, EC 2.4.2.19). Catalysed by nicotinate-nucleotide pyrophosphorylase (carboxylating): nadC (AB3N58_10845).
Step 4: Nicotinate D-ribonucleotide <=> Deamino-NAD+. Reaction R03005.
Step 5: Deamino-NAD+ <=> NAD+. ATP + Deamino-NAD+ + L-Glutamine + H2O <=> AMP + Diphosphate + NAD+ + L-Glutamate (R00257, EC 6.3.5.1). Catalysed by NAD+ synthase (glutamine-hydrolysing): nadE (AB3N58_05935).

[Thiamine biosynthesis, archaea, AIR (+ NAD+) => TMP/TPP (module M00896, partly present)]
Step 1: Glycine + NAD+ <=> ADP-5-ethyl-4-methylthiazole-2-carboxylate. Reaction R12026.
Step 2: ADP-5-ethyl-4-methylthiazole-2-carboxylate <=> 2-(2-Carboxy-4-methylthiazol-5-yl)ethyl phosphate. Reaction R10711.
Step 3: New starting compound: Aminoimidazole ribotide <=> 4-Amino-2-methyl-5-(phosphooxymethyl)pyrimidine. Aminoimidazole ribotide + S-Adenosyl-L-methionine <=> 4-Amino-2-methyl-5-(phosphooxymethyl)pyrimidine + 5'-Deoxyadenosine + L-Methionine + Formate + CO (R03472, EC 4.1.99.17). Catalysed by phosphomethylpyrimidine synthase: thiC (AB3N58_10720).
Step 4: 4-Amino-2-methyl-5-(phosphooxymethyl)pyrimidine <=> 4-Amino-5-hydroxymethyl-2-methylpyrimidine diphosphate. Reaction R04509 (thiD), as in step 3 of module M00899.
Step 5: 4-Amino-5-hydroxymethyl-2-methylpyrimidine diphosphate + 2-(2-Carboxy-4-methylthiazol-5-yl)ethyl phosphate <=> Thiamin monophosphate. 4-Amino-5-hydroxymethyl-2-methylpyrimidine diphosphate + 2-(2-Carboxy-4-methylthiazol-5-yl)ethyl phosphate <=> Thiamin monophosphate + Diphosphate + CO2 (R10712, EC 2.5.1.3). Catalysed by thiamine-phosphate pyrophosphorylase: thiE.
Step 6: Thiamin monophosphate <=> Thiamin diphosphate. ATP + Thiamin monophosphate <=> ADP + Thiamin diphosphate (R00617, EC 2.7.4.16). Catalysed by thiamine-monophosphate kinase: thiL (AB3N58_06215).

[Guanine ribonucleotide biosynthesis, IMP => GDP,GTP (module M00050, partly present)]
Step 1: IMP <=> Xanthosine 5'-phosphate. IMP + NAD+ + H2O <=> Xanthosine 5'-phosphate + NADH + H+ (R01130, EC 1.1.1.205). Catalysed by IMP dehydrogenase: guaB (AB3N58_05645).
Step 2: Xanthosine 5'-phosphate <=> GMP. ATP + Xanthosine 5'-phosphate + Ammonia <=> AMP + Diphosphate + GMP (R01230, EC 6.3.5.2). Catalysed by GMP synthase (glutamine-hydrolysing): guaA (AB3N58_07440). Alternatively: ATP + Xanthosine 5'-phosphate + L-Glutamine + H2O <=> AMP + Diphosphate + GMP + L-Glutamate (R01231, EC 6.3.5.2). Catalysed by GMP synthase (glutamine-hydrolysing): guaA.
Step 3: GMP <=> GDP. Reaction R00332.
Step 4: GDP <=> GTP. Reaction R00330.

[ADP-LDmanHep biosynthesis, sedoheptulose-7P => ADP-LDmanHep (module M00064, partly present)]
Step 1: Sedoheptulose 7-phosphate <=> D-glycero-beta-D-manno-Heptose 7-phosphate. Reaction R05645.
Step 2: D-glycero-beta-D-manno-Heptose 7-phosphate <=> D-glycero-beta-D-manno-Heptose 1,7-bisphosphate. ATP + D-glycero-beta-D-manno-Heptose 7-phosphate <=> ADP + D-glycero-beta-D-manno-Heptose 1,7-bisphosphate (R05646, EC 2.7.1.167). Catalysed by D-glycero-beta-D-manno-heptose-7-phosphate kinase: rfaE1 (AB3N58_07585).
Step 3: D-glycero-beta-D-manno-Heptose 1,7-bisphosphate <=> D-glycero-beta-D-manno-Heptose 1-phosphate. Reaction R05647.
Step 4: D-glycero-beta-D-manno-Heptose 1-phosphate <=> ADP-D-glycero-beta-D-manno-heptose. ATP + D-glycero-beta-D-manno-Heptose 1-phosphate <=> Diphosphate + ADP-D-glycero-beta-D-manno-heptose (R05644, EC 2.7.7.70). Catalysed by D-glycero-beta-D-manno-heptose 1-phosphate adenylyltransferase: rfaE2 (AB3N58_07590).
Step 5: ADP-D-glycero-beta-D-manno-heptose <=> ADP-L-glycero-beta-D-manno-heptose (R05176, EC 5.1.3.20). Catalysed by ADP-L-glycero-D-manno-heptose 6-epimerase: rfaD (AB3N58_09240).

[C1-unit interconversion, prokaryotes (module M00140, partly present)]
Step 1: Tetrahydrofolate <=> 5,10-Methylenetetrahydrofolate. 5,10-Methylenetetrahydrofolate + Glycine + H2O <=> Tetrahydrofolate + L-Serine (R00945, EC 2.1.2.1). Catalysed by glycine hydroxymethyltransferase: glyA (AB3N58_04545).
Step 2: 5,10-Methylenetetrahydrofolate <=> 5,10-Methenyltetrahydrofolate. 5,10-Methylenetetrahydrofolate + NADP+ <=> 5,10-Methenyltetrahydrofolate + NADPH (R01220, EC 1.5.1.5). Catalysed by methylenetetrahydrofolate dehydrogenase (NADP+) / methenyltetrahydrofolate cyclohydrolase: folD (AB3N58_07955).
Step 3: 5,10-Methenyltetrahydrofolate <=> 10-Formyltetrahydrofolate. 5,10-Methenyltetrahydrofolate + H2O <=> 10-Formyltetrahydrofolate + H+ (R01655, EC 3.5.4.9). Catalysed by methylenetetrahydrofolate dehydrogenase (NADP+) / methenyltetrahydrofolate cyclohydrolase: folD.
Step 4: 10-Formyltetrahydrofolate <=> Tetrahydrofolate. Reaction R00943.

[Pyrimidine deoxyribonucleotide biosynthesis, UDP => dTTP (module M00938, partly present)]
Step 1: UDP <=> dUDP. Reaction R02018.
Step 2: dUDP <=> dUTP. Reaction R02331.
Step 3: dUTP <=> dUMP. dUTP + H2O <=> dUMP + Diphosphate (R02100, EC 3.6.1.23). Catalysed by dUTP diphosphatase: dut (AB3N58_07005).
Step 4: dUMP <=> dTMP. 5,10-Methylenetetrahydrofolate + dUMP + NADPH + H+ <=> Tetrahydrofolate + dTMP + NADP+ (R06613, EC 2.1.1.148). Catalysed by thymidylate synthase (FAD): thyX (AB3N58_15300).
Step 5: dTMP <=> dTDP. ATP + dTMP <=> ADP + dTDP (R02094, EC 2.7.4.9). Catalysed by dTMP kinase: tmk (AB3N58_05620).
Step 6: dTDP <=> dTTP. Reaction R02093.

[Ornithine-ammonia cycle (module M00978, partly present)]
Step 1: Ammonia <=> L-Glutamine. ATP + L-Glutamate + Ammonia <=> ADP + Orthophosphate + L-Glutamine (R00253, EC 6.3.1.2). Catalysed by glutamine synthetase: glnA (AB3N58_06375).
Step 2: L-Glutamine <=> Carbamoyl phosphate. 2 ATP + L-Glutamine + HCO3- + H2O <=> 2 ADP + Orthophosphate + L-Glutamate + Carbamoyl phosphate (R00575, EC 6.3.5.5). Catalysed by carbamoyl-phosphate synthase large subunit: carB (AB3N58_05690); carbamoyl-phosphate synthase small subunit: carA (AB3N58_03650).
Step 3: Carbamoyl phosphate <=> L-Citrulline. Reaction R01398.
Step 4: L-Citrulline <=> N-(L-Arginino)succinate. Reaction R01954.
Step 5: N-(L-Arginino)succinate <=> L-Arginine. N-(L-Arginino)succinate <=> Fumarate + L-Arginine (R01086, EC 4.3.2.1). Catalysed by argininosuccinate lyase: argH (AB3N58_07385).
Step 6: L-Arginine <=> CO2 + Ammonia. Reaction R13308.

[CMP-KDO biosynthesis, ribulose-5P => CMP-KDO (module M00063, partly present)]
Step 1: D-Ribulose 5-phosphate <=> D-Arabinose 5-phosphate. Reaction R01530.
Step 2: D-Arabinose 5-phosphate <=> 3-Deoxy-D-manno-octulosonate 8-phosphate. 3-Deoxy-D-manno-octulosonate 8-phosphate + Orthophosphate <=> Phosphoenolpyruvate + D-Arabinose 5-phosphate + H2O (R03254, EC 2.5.1.55). Catalysed by 2-dehydro-3-deoxyphosphooctonate aldolase (KDO 8-P synthase): kdsA (AB3N58_07600).
Step 3: 3-Deoxy-D-manno-octulosonate 8-phosphate <=> 3-Deoxy-D-manno-octulosonate. Reaction R03350.
Step 4: 3-Deoxy-D-manno-octulosonate <=> CMP-3-deoxy-D-manno-octulosonate. CTP + 3-Deoxy-D-manno-octulosonate <=> Diphosphate + CMP-3-deoxy-D-manno-octulosonate (R03351, EC 2.7.7.38). Catalysed by 3-deoxy-manno-octulosonate cytidylyltransferase (CMP-KDO synthetase): kdsB (AB3N58_00900).

[Acylglycerol degradation (module M00098, partly present)]
Step 1: Triacylglycerol <=> 1,2-Diacyl-sn-glycerol. Triacylglycerol + H2O <=> 1,2-Diacyl-sn-glycerol + Fatty acid (R02250, EC 3.1.1.3). Catalysed by triacylglycerol lipase: AB3N58_03475.
Step 2: 1,2-Diacyl-sn-glycerol <=> 1-Acylglycerol. 1,2-Diacyl-sn-glycerol + H2O <=> 1-Acylglycerol + Fatty acid (R02687, EC 3.1.1.3). Catalysed by triacylglycerol lipase: AB3N58_03475.
Step 3: 1-Acylglycerol <=> Glycerol. Reaction R01351.

[Glycogen degradation, glycogen => glucose-6P (module M00855, partly present)]
Step 1: Starch <=> D-Glucose 1-phosphate. Starch + Orthophosphate <=> Amylose + D-Glucose 1-phosphate (R02111, EC 2.4.1.1). Catalysed by glycogen phosphorylase: AB3N58_04155; 4-alpha-glucanotransferase: AB3N58_06405.
Step 2: D-Glucose 1-phosphate <=> D-Glucose 6-phosphate (R08639, EC 5.4.2.2). Catalysed by phosphoglucomutase: AB3N58_10795.

[Further reactions]
Acetoacetyl-[acp] <=> (3R)-3-Hydroxybutanoyl-[acyl-carrier protein]. (3R)-3-Hydroxybutanoyl-[acyl-carrier protein] + NADP+ <=> Acetoacetyl-[acp] + NADPH + H+ (R04533, EC 1.1.1.100). Catalysed by 3-oxoacyl-[acyl-carrier protein] reductase: fabG (AB3N58_12085).
But-2-enoyl-[acyl-carrier protein] <=> Butyryl-[acp]. Butyryl-[acp] + NAD+ <=> But-2-enoyl-[acyl-carrier protein] + NADH + H+ (R04429, EC 1.3.1.9). Catalysed by enoyl-[acyl-carrier protein] reductase I: AB3N58_05435.
But-2-enoyl-[acyl-carrier protein] <=> Butyryl-[acp]. Butyryl-[acp] + NADP+ <=> But-2-enoyl-[acyl-carrier protein] + NADPH + H+ (R04430, EC 1.3.1.10). Catalysed by enoyl-[acyl-carrier protein] reductase I: AB3N58_05435.
3-Oxohexanoyl-[acp] <=> (3R)-3-Hydroxyhexanoyl-[acyl-carrier protein]. (3R)-3-Hydroxyhexanoyl-[acyl-carrier protein] + NADP+ <=> 3-Oxohexanoyl-[acp] + NADPH + H+ (R04953, EC 1.1.1.100). Catalysed by 3-oxoacyl-[acyl-carrier protein] reductase: fabG.
trans-Hex-2-enoyl-[acp] <=> Hexanoyl-[acp]. Hexanoyl-[acp] + NAD+ <=> trans-Hex-2-enoyl-[acp] + NADH + H+ (R04955, EC 1.3.1.9). Catalysed by enoyl-[acyl-carrier protein] reductase I: AB3N58_05435.
trans-Hex-2-enoyl-[acp] <=> Hexanoyl-[acp]. Hexanoyl-[acp] + NADP+ <=> trans-Hex-2-enoyl-[acp] + NADPH + H+ (R04956, EC 1.3.1.10). Catalysed by enoyl-[acyl-carrier protein] reductase I: AB3N58_05435.
3-Oxooctanoyl-[acp] <=> (3R)-3-Hydroxyoctanoyl-[acyl-carrier protein]. (3R)-3-Hydroxyoctanoyl-[acyl-carrier protein] + NADP+ <=> 3-Oxooctanoyl-[acp] + NADPH + H+ (R04536, EC 1.1.1.100). Catalysed by 3-oxoacyl-[acyl-carrier protein] reductase: fabG.
trans-Oct-2-enoyl-[acp] <=> Octanoyl-[acp]. Octanoyl-[acp] + NAD+ <=> trans-Oct-2-enoyl-[acp] + NADH + H+ (R04958, EC 1.3.1.9). Catalysed by enoyl-[acyl-carrier protein] reductase I: AB3N58_05435.
trans-Oct-2-enoyl-[acp] <=> Octanoyl-[acp]. Octanoyl-[acp] + NADP+ <=> trans-Oct-2-enoyl-[acp] + NADPH + H+ (R04959, EC 1.3.1.10). Catalysed by enoyl-[acyl-carrier protein] reductase I: AB3N58_05435.
3-Oxodecanoyl-[acp] <=> (3R)-3-Hydroxydecanoyl-[acyl-carrier protein]. (3R)-3-Hydroxydecanoyl-[acyl-carrier protein] + NADP+ <=> 3-Oxodecanoyl-[acp] + NADPH (R04534, EC 1.1.1.100). Catalysed by 3-oxoacyl-[acyl-carrier protein] reductase: fabG.
trans-Dec-2-enoyl-[acp] <=> Decanoyl-[acp]. Decanoyl-[acp] + NAD+ <=> trans-Dec-2-enoyl-[acp] + NADH + H+ (R04961, EC 1.3.1.9). Catalysed by enoyl-[acyl-carrier protein] reductase I: AB3N58_05435.
trans-Dec-2-enoyl-[acp] <=> Decanoyl-[acp]. Decanoyl-[acp] + NADP+ <=> trans-Dec-2-enoyl-[acp] + NADPH + H+ (R04962, EC 1.3.1.10). Catalysed by enoyl-[acyl-carrier protein] reductase I: AB3N58_05435.
3-Oxododecanoyl-[acp] <=> (3R)-3-Hydroxydodecanoyl-[acyl-carrier protein]. (3R)-3-Hydroxydodecanoyl-[acyl-carrier protein] + NADP+ <=> 3-Oxododecanoyl-[acp] + NADPH + H+ (R04964, EC 1.1.1.100). Catalysed by 3-oxoacyl-[acyl-carrier protein] reductase: fabG.
trans-Dodec-2-enoyl-[acp] <=> Dodecanoyl-[acyl-carrier protein]. Dodecanoyl-[acyl-carrier protein] + NAD+ <=> trans-Dodec-2-enoyl-[acp] + NADH + H+ (R04724, EC 1.3.1.9). Catalysed by enoyl-[acyl-carrier protein] reductase I: AB3N58_05435.
trans-Dodec-2-enoyl-[acp] <=> Dodecanoyl-[acyl-carrier protein]. Dodecanoyl-[acyl-carrier protein] + NADP+ <=> trans-Dodec-2-enoyl-[acp] + NADPH + H+ (R04725, EC 1.3.1.10). Catalysed by enoyl-[acyl-carrier protein] reductase I: AB3N58_05435.
3-Oxotetradecanoyl-[acp] <=> (3R)-3-Hydroxytetradecanoyl-[acyl-carrier protein]. (3R)-3-Hydroxytetradecanoyl-[acyl-carrier protein] + NADP+ <=> 3-Oxotetradecanoyl-[acp] + NADPH + H+ (R04566, EC 1.1.1.100). Catalysed by 3-oxoacyl-[acyl-carrier protein] reductase: fabG.
trans-Tetradec-2-enoyl-[acp] <=> Tetradecanoyl-[acp]. Tetradecanoyl-[acp] + NAD+ <=> trans-Tetradec-2-enoyl-[acp] + NADH + H+ (R04966, EC 1.3.1.9). Catalysed by enoyl-[acyl-carrier protein] reductase I: AB3N58_05435.
trans-Tetradec-2-enoyl-[acp] <=> Tetradecanoyl-[acp]. Tetradecanoyl-[acp] + NADP+ <=> trans-Tetradec-2-enoyl-[acp] + NADPH + H+ (R04967, EC 1.3.1.10). Catalysed by enoyl-[acyl-carrier protein] reductase I: AB3N58_05435.
3-Oxohexadecanoyl-[acp] <=> (3R)-3-Hydroxypalmitoyl-[acyl-carrier protein]. (3R)-3-Hydroxypalmitoyl-[acyl-carrier protein] + NADP+ <=> 3-Oxohexadecanoyl-[acp] + NADPH + H+ (R04543, EC 1.1.1.100). Catalysed by 3-oxoacyl-[acyl-carrier protein] reductase: fabG.
trans-Hexadec-2-enoyl-[acp] <=> Hexadecanoyl-[acp]. Hexadecanoyl-[acp] + NAD+ <=> trans-Hexadec-2-enoyl-[acp] + NADH + H+ (R04969, EC 1.3.1.9). Catalysed by enoyl-[acyl-carrier protein] reductase I: AB3N58_05435.
trans-Hexadec-2-enoyl-[acp] <=> Hexadecanoyl-[acp]. Hexadecanoyl-[acp] + NADP+ <=> trans-Hexadec-2-enoyl-[acp] + NADPH + H+ (R04970, EC 1.3.1.10). Catalysed by enoyl-[acyl-carrier protein] reductase I: AB3N58_05435.
Palmitoyl-CoA <=> trans-Hexadec-2-enoyl-CoA. Palmitoyl-CoA + FAD <=> trans-Hexadec-2-enoyl-CoA + FADH2 (R01279, EC 1.3.8.7). Catalysed by acyl-CoA dehydrogenase: AB3N58_00255, AB3N58_15455.
Tetradecanoyl-CoA <=> trans-Tetradec-2-enoyl-CoA. Tetradecanoyl-CoA + FAD <=> trans-Tetradec-2-enoyl-CoA + FADH2 (R03990, EC 1.3.8.7). Catalysed by acyl-CoA dehydrogenase: AB3N58_00255, AB3N58_15455.
Lauroyl-CoA <=> 2-trans-Dodecenoyl-CoA. Lauroyl-CoA + FAD <=> 2-trans-Dodecenoyl-CoA + FADH2 (R03857, EC 1.3.8.7). Catalysed by acyl-CoA dehydrogenase: AB3N58_00255, AB3N58_15455.
Decanoyl-CoA <=> trans-Dec-2-enoyl-CoA. Decanoyl-CoA + FAD <=> trans-Dec-2-enoyl-CoA + FADH2 (R04754, EC 1.3.8.7). Catalysed by acyl-CoA dehydrogenase: AB3N58_00255, AB3N58_15455.
Octanoyl-CoA <=> trans-Oct-2-enoyl-CoA. Octanoyl-CoA + FAD <=> trans-Oct-2-enoyl-CoA + FADH2 (R03777, EC 1.3.8.7). Catalysed by acyl-CoA dehydrogenase: AB3N58_00255, AB3N58_15455.
Hexanoyl-CoA <=> trans-Hex-2-enoyl-CoA. Hexanoyl-CoA + FAD <=> trans-Hex-2-enoyl-CoA + FADH2 (R04751, EC 1.3.8.7). Catalysed by acyl-CoA dehydrogenase: AB3N58_00255, AB3N58_15455.
Butanoyl-CoA <=> Crotonoyl-CoA. Butanoyl-CoA + FAD <=> FADH2 + Crotonoyl-CoA (R01175, EC 1.3.8.7). Catalysed by acyl-CoA dehydrogenase: AB3N58_00255, AB3N58_15455.
Fumarate <=> (S)-Malate. (S)-Malate <=> Fumarate + H2O (R01082, EC 4.2.1.2). Catalysed by fumarate hydratase, class II: fumC (AB3N58_14430).
Succinate <=> Succinyl-CoA. ATP + Succinate + CoA <=> ADP + Orthophosphate + Succinyl-CoA (R00405, EC 6.2.1.5). Catalysed by succinyl-CoA synthetase alpha subunit: sucD (AB3N58_09490); succinyl-CoA synthetase beta subunit: sucC (AB3N58_09485).
Crotonoyl-CoA <=> (2S)-Ethylmalonyl-CoA. (2S)-Ethylmalonyl-CoA + NADP+ <=> Crotonoyl-CoA + CO2 + NADPH + H+ (R09291, EC 1.3.1.85). Catalysed by crotonyl-CoA carboxylase/reductase: ccrA (AB3N58_14355).
Oxaloacetate + Acetyl-CoA <=> Citrate. Citrate + CoA <=> Acetyl-CoA + H2O + Oxaloacetate (R00351, EC 2.3.3.1). Catalysed by citrate synthase: AB3N58_12570.
2-Oxoglutarate <=> L-Glutamate. L-Glutamate + NADP+ + H2O <=> 2-Oxoglutarate + Ammonia + NADPH + H+ (R00248, EC 1.4.1.13). Catalysed by glutamate synthase (NADPH) large chain: gltB (AB3N58_16455).
6-(Hydroxymethyl)-7,8-dihydropterin <=> 6-Hydroxymethyl-7,8-dihydropterin diphosphate. ATP + 6-(Hydroxymethyl)-7,8-dihydropterin <=> AMP + 6-Hydroxymethyl-7,8-dihydropterin diphosphate (R03503, EC 2.7.6.3). Catalysed by 2-amino-4-hydroxy-6-hydroxymethyldihydropteridine diphosphokinase: folK (AB3N58_01225).
6-(Hydroxymethyl)-7,8-dihydropterin <=> Dihydropteroate. 6-(Hydroxymethyl)-7,8-dihydropterin + 4-Aminobenzoate <=> Dihydropteroate + H2O (R03066, EC 2.5.1.15). Catalysed by dihydropteroate synthase: folP (AB3N58_15005).
6-Hydroxymethyl-7,8-dihydropterin diphosphate <=> Dihydropteroate. 6-Hydroxymethyl-7,8-dihydropterin diphosphate + 4-Aminobenzoate <=> Diphosphate + Dihydropteroate (R03067, EC 2.5.1.15). Catalysed by dihydropteroate synthase: folP.
Uroporphyrinogen III <=> Precorrin 2. 2 S-Adenosyl-L-methionine + Uroporphyrinogen III <=> 2 S-Adenosyl-L-homocysteine + Precorrin 2 (R03194, EC 2.1.1.107). Catalysed by uroporphyrin-III C-methyltransferase: cobA (AB3N58_05355).
Phosphoenolpyruvate <=> Pyruvate. ATP + Pyruvate <=> ADP + Phosphoenolpyruvate (R00200, EC 2.7.1.40). Catalysed by pyruvate kinase: pyk (AB3N58_03410), pyk (AB3N58_17375).
5-Aminopentanoate <=> 5-Oxopentanoate. 5-Aminopentanoate + 2-Oxoglutarate <=> 5-Oxopentanoate + L-Glutamate (R02274, EC 2.6.1.48). Catalysed by 4-aminobutyrate aminotransferase / (S)-3-amino-2-methylpropionate transaminase / 5-aminovalerate transaminase: gabT (AB3N58_12400).
3-Ketoglutaryl-[acp] methyl ester <=> 3-Hydroxyglutaryl-[acp] methyl ester. 3-Ketoglutaryl-[acp] methyl ester + NADPH + H+ <=> 3-Hydroxyglutaryl-[acp] methyl ester + NADP+ (R10116, EC 1.1.1.100). Catalysed by 3-oxoacyl-[acyl-carrier protein] reductase: fabG.
Enoylglutaryl-[acp] methyl ester <=> Glutaryl-[acp] methyl ester. Enoylglutaryl-[acp] methyl ester + NADPH + H+ <=> Glutaryl-[acp] methyl ester + NADP+ (R10118, EC 1.3.1.10). Catalysed by enoyl-[acyl-carrier protein] reductase I: AB3N58_05435.
3-Ketopimeloyl-[acp] methyl ester <=> 3-Hydroxypimeloyl-[acp] methyl ester. 3-Ketopimeloyl-[acp] methyl ester + NADPH + H+ <=> 3-Hydroxypimeloyl-[acp] methyl ester + NADP+ (R10120, EC 1.1.1.100). Catalysed by 3-oxoacyl-[acyl-carrier protein] reductase: fabG.
Enoylpimeloyl-[acp] methyl ester <=> Pimeloyl-[acyl-carrier protein] methyl ester. Enoylpimeloyl-[acp] methyl ester + NADPH + H+ <=> Pimeloyl-[acyl-carrier protein] methyl ester + NADP+ (R10122, EC 1.3.1.10). Catalysed by enoyl-[acyl-carrier protein] reductase I: AB3N58_05435.
5-Amino-6-(1-D-ribitylamino)uracil + L-3,4-Dihydroxybutan-2-one 4-phosphate <=> 6,7-Dimethyl-8-(D-ribityl)lumazine. 5-Amino-6-(1-D-ribitylamino)uracil + L-3,4-Dihydroxybutan-2-one 4-phosphate <=> 6,7-Dimethyl-8-(D-ribityl)lumazine + 2 H2O + Orthophosphate (R04457, EC 2.5.1.78). Catalysed by 6,7-dimethyl-8-ribityllumazine synthase: ribH (AB3N58_09905).
Dimethylbenzimidazole <=> N1-(5-Phospho-alpha-D-ribosyl)-5,6-dimethylbenzimidazole. Nicotinate D-ribonucleotide + Dimethylbenzimidazole <=> Nicotinate + N1-(5-Phospho-alpha-D-ribosyl)-5,6-dimethylbenzimidazole + H+ (R04148, EC 2.4.2.21). Catalysed by nicotinate-nucleotide--dimethylbenzimidazole phosphoribosyltransferase: cobT (AB3N58_13550).
N1-(5-Phospho-alpha-D-ribosyl)-5,6-dimethylbenzimidazole <=> alpha-Ribazole. N1-(5-Phospho-alpha-D-ribosyl)-5,6-dimethylbenzimidazole + H2O <=> alpha-Ribazole + Orthophosphate (R04594, EC 3.1.3.73). Catalysed by alpha-ribazole phosphatase: AB3N58_13560.
3,4-Dihydroxy-L-phenylalanine <=> 4,5-seco-Dopa. 3,4-Dihydroxy-L-phenylalanine + Oxygen <=> 4,5-seco-Dopa (R08836, EC 1.13.11.-). Catalysed by 4,5-DOPA dioxygenase extradiol: ygiD (AB3N58_00205).
Coproporphyrin III <=> Fe-coproporphyrin III. Fe-coproporphyrin III + 2 H+ <=> Coproporphyrin III + Fe2+ (R11329, EC 4.99.1.9). Catalysed by protoporphyrin/coproporphyrin ferrochelatase: hemH.
Enzyme N6-(dihydrolipoyl)lysine <=> Enzyme N6-(lipoyl)lysine. Enzyme N6-(dihydrolipoyl)lysine + NAD+ <=> Enzyme N6-(lipoyl)lysine + NADH + H+ (R07618, EC 1.8.1.4). Catalysed by dihydrolipoyl dehydrogenase: lpdA.
3-Methylbutanoyl-CoA <=> 3-Methylcrotonyl-CoA. 3-Methylbutanoyl-CoA + FAD <=> 3-Methylcrotonyl-CoA + FADH2 (R04095, EC 1.3.8.7). Catalysed by acyl-CoA dehydrogenase: AB3N58_00255, AB3N58_15455.
(S)-3-Hydroxy-3-methylglutaryl-CoA <=> Acetoacetate. (S)-3-Hydroxy-3-methylglutaryl-CoA <=> Acetyl-CoA + Acetoacetate (R01360, EC 4.1.3.4). Catalysed by hydroxymethylglutaryl-CoA lyase: AB3N58_08965.
N-Acetyl-L-glutamate 5-phosphate <=> N-Acetyl-L-glutamate 5-semialdehyde. N-Acetyl-L-glutamate 5-semialdehyde + Orthophosphate + NADP+ <=> N-Acetyl-L-glutamate 5-phosphate + NADPH + H+ (R03443, EC 1.2.1.38). Catalysed by N-acetyl-gamma-glutamyl-phosphate reductase: argC (AB3N58_06670).
Anthraniloyl-CoA <=> 2-Methylquinolin-4-ol. Anthraniloyl-CoA + 2 Malonyl-CoA <=> 2-Methylquinolin-4-ol + 3 CO2 + 3 CoA (R12049, EC 2.3.1.-). Catalysed by acyl carrier protein: acpP (AB3N58_12060).
Indoleglycerol phosphate <=> Indole. Indoleglycerol phosphate <=> Indole + D-Glyceraldehyde 3-phosphate (R02340, EC 4.2.1.20). Catalysed by tryptophan synthase alpha chain: trpA.
Pantetheine 4'-phosphate <=> Dephospho-CoA. ATP + Pantetheine 4'-phosphate <=> Diphosphate + Dephospho-CoA (R03035, EC 2.7.7.3). Catalysed by pantetheine-phosphate adenylyltransferase: coaD (AB3N58_00400).
Shikimate 3-phosphate <=> 5-O-(1-Carboxyvinyl)-3-phosphoshikimate. Phosphoenolpyruvate + Shikimate 3-phosphate <=> Orthophosphate + 5-O-(1-Carboxyvinyl)-3-phosphoshikimate (R03460, EC 2.5.1.19). Catalysed by 3-phosphoshikimate 1-carboxyvinyltransferase: aroA (AB3N58_12125).
5-O-(1-Carboxyvinyl)-3-phosphoshikimate <=> Chorismate. 5-O-(1-Carboxyvinyl)-3-phosphoshikimate <=> Chorismate + Orthophosphate (R01714, EC 4.2.3.5). Catalysed by chorismate synthase: aroC (AB3N58_15755).
Acetate <=> Acetyl-CoA. ATP + Acetate + CoA <=> AMP + Diphosphate + Acetyl-CoA (R00235, EC 6.2.1.1). Catalysed by acetyl-CoA synthetase: acs (AB3N58_15960).
5,10-Methylenetetrahydrofolate <=> 5-Methyltetrahydrofolate. 5-Methyltetrahydrofolate + NAD+ <=> 5,10-Methylenetetrahydrofolate + NADH + H+ (R07168, EC 1.5.1.54). Catalysed by methylenetetrahydrofolate reductase (NADH): metF (AB3N58_15175).
2-Oxo-3-hydroxy-4-phosphobutanoate <=> O-Phospho-4-hydroxy-L-threonine. O-Phospho-4-hydroxy-L-threonine + 2-Oxoglutarate <=> 2-Oxo-3-hydroxy-4-phosphobutanoate + L-Glutamate (R05085, EC 2.6.1.52). Catalysed by phosphoserine aminotransferase: serC.
Pyridoxine phosphate <=> Pyridoxal phosphate. Pyridoxine phosphate + Oxygen <=> Hydrogen peroxide + Pyridoxal phosphate (R00278, EC 1.4.3.5). Catalysed by pyridoxamine 5'-phosphate oxidase: pdxH (AB3N58_06315).
IMP <=> Inosine. IMP + H2O <=> Inosine + Orthophosphate (R01126, EC 3.1.3.5). Catalysed by 5'/3'-nucleotidase: surE (AB3N58_02020).
AMP <=> Adenosine. AMP + H2O <=> Adenosine + Orthophosphate (R00183, EC 3.1.3.5). Catalysed by 5'/3'-nucleotidase: surE.
Thiamin monophosphate <=> Thiamine. Thiamin monophosphate + H2O <=> Thiamine + Orthophosphate (R02135, EC 3.1.3.100). Catalysed by ribosome biogenesis GTPase / thiamine phosphate phosphatase: rsgA (AB3N58_13365).
Carbamoyl phosphate <=> N-Carbamoyl-L-aspartate. Carbamoyl phosphate + L-Aspartate <=> Orthophosphate + N-Carbamoyl-L-aspartate (R01397, EC 2.1.3.2). Catalysed by aspartate carbamoyltransferase catalytic subunit: pyrB (AB3N58_04635).
Orotate + 5-Phospho-alpha-D-ribose 1-diphosphate <=> Orotidine 5'-phosphate. Orotidine 5'-phosphate + Diphosphate <=> Orotate + 5-Phospho-alpha-D-ribose 1-diphosphate (R01870, EC 2.4.2.10). Catalysed by orotate phosphoribosyltransferase: pyrE (AB3N58_11335).
Orotidine 5'-phosphate <=> UMP. Orotidine 5'-phosphate <=> UMP + CO2 (R00965, EC 4.1.1.23). Catalysed by orotidine-5'-phosphate decarboxylase: pyrF (AB3N58_16650).
D-Glucose 1-phosphate <=> ADP-glucose. ATP + D-Glucose 1-phosphate <=> Diphosphate + ADP-glucose (R00948, EC 2.7.7.27). Catalysed by glucose-1-phosphate adenylyltransferase: AB3N58_08915.
ADP-glucose <=> Amylose. ADP-glucose + Amylose <=> ADP + Amylose (R02421, EC 2.4.1.21). Catalysed by starch synthase: AB3N58_13785.
L-Threonine <=> 2-Oxobutanoate. L-Threonine <=> 2-Oxobutanoate + Ammonia (R00996, EC 4.3.1.19). Catalysed by threonine dehydratase: ilvA (AB3N58_07295).
7,8-Dihydroneopterin 3'-triphosphate <=> 6-Pyruvoyltetrahydropterin. 7,8-Dihydroneopterin 3'-triphosphate <=> 6-Pyruvoyltetrahydropterin + Triphosphate (R04286, EC 4.2.3.12). Catalysed by 6-pyruvoyltetrahydropterin/6-carboxytetrahydropterin synthase: queD, AB3N58_14330.
Chorismate <=> 3-[(1-Carboxyvinyl)oxy]benzoate. Chorismate <=> 3-[(1-Carboxyvinyl)oxy]benzoate + H2O (R10666, EC 4.2.1.151). Catalysed by chorismate dehydratase: AB3N58_08160.
Dehypoxanthine futalosine <=> Cyclic dehypoxanthine futalosine. Dehypoxanthine futalosine + S-Adenosyl-L-methionine <=> Cyclic dehypoxanthine futalosine + 5'-Deoxyadenosine + L-Methionine (R08588, EC 1.21.98.1). Catalysed by cyclic dehypoxanthinyl futalosine synthase: mqnC (AB3N58_08335).
